Cysteine and methionine metabolism in Bacteroides clarus (metagenomic species pangenome msp_0063)
Subsystem of Gut microbiome atlas model msp_0063, a genome-scale metabolic model of Bacteroides clarus (metagenomic species pangenome msp_0063). It holds 27 reactions.
The model file names no subsystems; reactions are grouped by the subsystem or pathway that their identifiers have in BiGG, VMH, KEGG or MetaCyc, so a group may be only a fragment of its pathway.

- Acetyl-CoA + L-Serine → CoA + O-Acetyl-L-serine in the cytosol. serine O-acetyltransferase (EC 2.3.1.30), no gene assigned.
- H2S + O-Acetyl-L-serine → Acetate + H+ + L-Cysteine in the cytosol. O3-Acetyl-L-serine acetate-lyase (adding hydrogen sulfide) (EC 2.5.1.47, 2.5.1.65, 4.2.99.8), no gene assigned.
- Acetate + S-sulfocysteine → H2S2O3 + O-Acetyl-L-serine in the cytosol. O3-Acetyl-L-serine acetate-lyase (adding hydrogen sulfide) (EC 2.5.1.47, 2.5.1.48), no gene assigned.
- H2S2O3 + O-Acetyl-L-homoserine + trdrd → Acetate + Sulfite + Homocysteine + trdox in the cytosol. O-Acetyl-L-homoserine acetate-lyase (adding methanethiol) (EC 2.5.1.49), no gene assigned.
- 5-Methyltetrahydrofolate + Homocysteine → L-Methionine + Tetrahydrofolate in the cytosol. 5-Methyltetrahydrofolate:L-homocysteine S-methyltransferase (EC 2.1.1.13, 2.1.1.14), no gene assigned.
- H2O + ATP + L-Methionine ⇌ Phosphate + PPi + S-Adenosyl-L-methionine in the cytosol. ATP:L-methione S-adenosyltransferase (EC 2.5.1.6), no gene assigned.
- S-Adenosyl-L-methionine + H+ → CO2 + S-Adenosylmethioninamine in the cytosol. S-Adenosyl-L-methionine carboxy-lyase (EC 4.1.1.50), no gene assigned.
- Putrescine + S-Adenosylmethioninamine → H+ + 5-Methylthioadenosine + Spermidine in the cytosol. S-Adenosylmethioninamine:putrescine 3-aminopropyltransferase (EC 2.5.1.16), no gene assigned.
- H2O + 5-Methylthioadenosine ⇌ Adenine + 5-Methylthio-D-ribose in the cytosol. Methylthioadenosine methylthioribohydrolase (EC 3.2.2.16, 3.2.2.9), no gene assigned.
- H2O + S-Adenosyl-homocysteine ⇌ Adenine + S-Ribosylhomocysteine in the cytosol. S-Adenosyl-L-homocysteine homocysteinylribohydrolase (EC 3.2.2.9), no gene assigned.
- Phosphate + H+ + 5-Methylthioadenosine ⇌ Adenine + methylthioribose-1-phosphate in the cytosol. 5'-Methylthioadenosine:orthophosphate (EC 2.4.2.28), no gene assigned.
- Spermidine + S-Adenosylmethioninamine → H+ + 5-Methylthioadenosine + Spermine in the cytosol. S-Adenosylmethioninamine:putrescine 3-aminopropyltransferase (EC 2.5.1.16, 2.5.1.22), no gene assigned.
- S-Adenosyl-L-methionine + DNA cytosine → S-Adenosyl-homocysteine + H+ + DNA 5-methylcytosine in the cytosol. S-Adenosyl-L-methionine:DNA (cytosine-5-)-methyltransferase (EC 2.1.1.37), no gene assigned.
- 5-Methyltetrahydropteroyltri-L-glutamate + Homocysteine → L-Methionine + Tetrahydropteroyltri-L-glutamate in the cytosol. 5-Methyltetrahydropteroyltri-L-glutamate:L-homocysteine (EC 2.1.1.14), no gene assigned.
- H2O + L-Cysteine → NH3 + Pyruvate + H2S in the cytosol. L-Cysteine L-homocysteine-lyase (deaminating) (EC 4.1.99.1, 4.4.1.1, 4.4.1.8), no gene assigned.
- H2O + L-Cystine ⇌ NH3 + Pyruvate + Thiocysteine in the cytosol. L-Cystine Lysteine-lyase (deaminating) (EC 4.4.1.1, 4.4.1.8), no gene assigned.
- H2S + O-Acetyl-L-homoserine → Acetate + H+ + Homocysteine in the cytosol. O-Acetyl-L-homoserine acetate-lyase (adding methanethiol) (EC 2.5.1.49, 4.2.99.8, 4.2.99.10), no gene assigned.
- 2-Oxoglutarate + L-Cysteine ⇌ L-Glutamate + Mercaptopyruvate in the cytosol. L-Cysteine:2-oxoglutarate aminotransferase (EC 2.6.1.3, 2.6.1.1), no gene assigned.
- 2-Oxoglutarate + L-Cysteate ⇌ L-Glutamate + 3-Sulfopyruvate in the cytosol. L-Cysteate:2-oxoglutarate aminotransferase (EC 2.6.1.1), no gene assigned.
- L-Glutamate + 3-Sulfinopyruvate → 2-Oxoglutarate + 3-Sulfinoalanine in the cytosol. 3-Sulfino-L-alanine:2-oxoglutarate aminotransferase (EC 2.6.1.1), no gene assigned.
- H+ + 3-Sulfinoalanine ⇌ L-Alanine + Sulfur dioxide in the cytosol. 3-Sulfino-L-alanine 4-carboxy-lyase (EC 4.1.1.12), no gene assigned.
- NADH + H+ + 3-Sulfopyruvate → NAD + (S)-3-Sulfolactate in the cytosol. (R)-2-Hydroxyacid:NAD+ oxidoreductase (EC 1.1.1.272), no gene assigned.
- NADH + H+ + Mercaptopyruvate → NAD + 3-Mercaptolactate in the cytosol. 3-Mercaptolactate:NAD+ oxidoreductase (EC 1.1.1.27), no gene assigned.
- L-Serine ⇌ H2O + Dehydroalanine in the cytosol. L-Serine hydro-lyase (deaminating) (EC 4.3.1.17), no gene assigned.
- Acetyl-CoA + L-Homoserine → CoA + O-Acetyl-L-homoserine in the cytosol. Acetyl-CoA:L-homoserine O-acetyltransferase (EC 2.3.1.31), no gene assigned.
- Succinyl-CoA + L-Homoserine → CoA + O-Succinyl-L-homoserine in the cytosol. Succinyl-CoA:L-homoserine O-succinyltransferase (EC 2.3.1.46), no gene assigned.
- L-Methionine S-oxide + trdrd → H2O + L-Methionine + trdox in the cytosol. L-methionine:oxidized-thioredoxin S-oxidoreductase (EC 1.8.4.13, 1.8.4.14), no gene assigned.